One subsystem of Path2Models BMID000000142675, a genome-scale metabolic model of Propionibacterium propionicum (strain F0230a): 1 reaction and 1 gene.
The model assigns no subsystems; reactions are grouped by the KEGG pathway of their KEGG reaction, so a group may be only a fragment of its pathway. Arrows are two-way because the pipeline did not curate directions.

reaction | equation | compartment | EC | gene rule | PMID
sedoheptulose-7-phosphate:D-glyceraldehyde-3-phosphate glycolaldehydetransferase | sedoheptulose 7-phosphate(2-) + 1-deoxy-1-imino-D-erythrose 4-phosphate <=> 3-amino-3-deoxy-D-fructose 6-phosphate + D-ribose 5-phosphate | intracellular | 2.2.1.-, 2.2.1.1 | HMPREF9154_1164 | -

Subsystem: Biosynthesis of ansamycins